Organism: Mus musculus
Category: Metabolite Pathway / Metabolic
Propagated by homology from PW032832

Summary
A triglyceride (TG, triacylglycerol, TAG, or triacylglyceride) is an ester derived from glycerol and three fatty acids. Triglycerides are the main constituents of body fat in humans and other animals, as well as vegetable fat. They are also present in the blood to enable the bidirectional transference of adipose fat and blood glucose from the liver, and are a major component of human skin oils. (Wikipedia) De novo biosynthesis of triglycerides is also known as the phosphatidic acid pathway, and it is mainly associated with the liver and adipose tissue. All membrane-localized enzymes are coloured dark green in the image. First, dihydroxyacetone phosphate (or glycerone phosphate) from glycolysis is used by the cytosolic enzyme glycerol-3-phosphate dehydrogenase [NAD(+)] to synthesize sn-glycerol 3-phosphate. Second, the mitochondrial outer membrane enzyme glycerol-3-phosphate acyltransferase esterifies an acyl-group to the sn-1 position of sn-glycerol 3-phosphate to form 1-acyl-sn-glycerol 3-phosphate (lysophosphatidic acid or LPA). The next three steps are localized to the endoplasmic reticulum membrane. The enzyme 1-acyl-sn-glycerol-3-phosphate acyltransferase converts LPA into phosphatidic acid (1,2-diacyl-sn-glycerol 3-phosphate) by esterifying an acyl-group to the sn-2 position of the glycerol backbone. Next, magnesium-dependent phosphatidate phosphatase catalyzes the conversion of phosphatidic acid into diacylglycerol. Last, the enzyme diacylglycerol O-acyltransferase synthesizes triacylglycerol from diacylglycerol and a fatty acyl-CoA.

Proteins
Glycerol-3-phosphate dehydrogenase [NAD(+)], cytoplasmic (Gpd1, P13707); Glycerol-3-phosphate dehydrogenase [NAD(+)], cytoplasmic (Gpd1, Q5DTS5); Glycerol-3-phosphate acyltransferase; 1-acyl-sn-glycerol-3-phosphate acyltransferase

Genes in the diagram
Gpam, Agpat1, Lpin1, Dgat1

Metabolites
Anteisotridecanoyl-CoA; Coenzyme A; Decanoyl-CoA; DG(10:0/a-13:0/0:0); Dihydroxyacetone phosphate; Glycerol 3-phosphate; Hydrogen Ion; LysoPA(10:0/0:0); NAD; NADH; Octanoyl-CoA; PA(10:0/a-13:0); Phosphate; TG(10:0/a-13:0/8:0); Water

Reactions among these elements
1. Dihydroxyacetone phosphate + NADH => Glycerol 3-phosphate + NAD; enzyme: Glycerol-3-phosphate dehydrogenase [NAD(+)], cytoplasmic (Gpd1)
2. Decanoyl-CoA + Glycerol 3-phosphate => Coenzyme A + LysoPA(10:0/0:0); enzyme: Glycerol-3-phosphate acyltransferase (Gpam), glycerol-3-phosphate acyltransferase
3. LysoPA(10:0/0:0) + Anteisotridecanoyl-CoA => Coenzyme A + PA(10:0/a-13:0); enzyme: 1-Acyl-sn-glycerol-3-phosphate acyltransferase (Agpat2)
4. PA(10:0/a-13:0) + Water => DG(10:0/a-13:0/0:0) + Phosphate; enzyme: Phosphatidate phosphatase (Lpin1)
5. DG(10:0/a-13:0/0:0) + Octanoyl-CoA => TG(10:0/a-13:0/8:0) + Coenzyme A; enzyme: Diacylglycerol O-acyltransferase

References
PMID 3027100, PMID 3755721, PMID 3015943, PMID 1721057, PMID 16682971, PMID 16141072, PMID 9299423, PMID 14656967, PMID 15367102, PMID 11792863, PMID 11138012, PMID 9789033

Pathway: De Novo Triacylglycerol Biosynthesis TG(10:0/a-13:0/8:0) (SMP0139597, PW141265)